Nucleotide Metabolism in Butyricimonas synergistica DSM 23225
Subsystem of EMBL GEMs Butyricimonas synergistica DSM 23225, a genome-scale metabolic model of Butyricimonas synergistica DSM 23225. It holds 4 reactions and 4 genes.
The model file names no subsystems; reactions are grouped by the subsystem or pathway that their identifiers have in BiGG, VMH, KEGG or MetaCyc, so a group may be only a fragment of its pathway.

1. Adenylate kinase (Inorganic triphosphate) (ADK2), EC 2.7.4.3
   AMP + Inorganic triphosphate ⇌ ADP + Diphosphate  (cytosol)
   Genes: WP_018336287.1

2. CMP deaminase (CMPDAi), EC 3.5.4.12
   CMP + H+ + H2O → Ammonium + UMP  (cytosol)
   Genes: WP_026207567.1

3. CTP synthase  NH3 (CTPS1), EC 6.3.4.2
   ATP + Ammonium + UTP → ADP + CTP + 2 H+ + Phosphate  (cytosol)
   Genes: WP_018337305.1

4. 5-Methylcytosine aminohydrolase (MCSNAH), EC 3.5.4.1
   H+ + H2O + 5-Methylcytosine ⇌ Ammonium + Thymine  (cytosol)
   Genes: WP_018339204.1

Genes: WP_018336287.1, WP_026207567.1, WP_018337305.1, WP_018339204.1